386894.6 (emmamglass/ProbioticsAndWomensHealth): Nitrotoluene degradation
Organism: Streptococcus iniae 9117
3 reactions and 2 genes.
The model file names no subsystems; reactions are grouped by the subsystem or pathway that their identifiers have in BiGG, VMH, KEGG or MetaCyc, so a group may be only a fragment of its pathway.
The model names genes by KEGG entries, such as mpd:MCP_1512. These are probably homologs, not this organism's own genes.

reaction | equation | compartment | EC | gene rule | PMID
rxn07804 | Trinitrotoluene + 2 NADPH + 2 H+ <=> 4-Hydroxylamino-2,6-dinitrotoluene + H2O + 2 NADP | cytosol | 1.-.-.- | mpd:MCP_1512 or dfe:Dfer_2693 | -
rxn07807 | 2 NADH + 2 H+ + Trinitrotoluene <=> H2O + 2 NAD + 4-Hydroxylamino-2,6-dinitrotoluene | cytosol | 1.-.-.- | mpd:MCP_1512 or dfe:Dfer_2693 | -
rxn07832 | 2 NADH + 2 H+ + Trinitrotoluene <=> 2-Hydroxylamino-4,6-dinitrotoluene + H2O + 2 NAD | cytosol | 1.-.-.- | mpd:MCP_1512 or dfe:Dfer_2693 | -

Genes: mpd:MCP_1512, dfe:Dfer_2693